A KEGG organism pathway
Organism: Mycoplasma sp. SG1 (Prokaryotes > Bacteria > Mycoplasmatota > Mycoplasma)
Derived from the reference map by orthology, which does not show that the pathway is active here.
Only part of this genome's gene assignments is listed here.

## Reactions
L-Glutamate => L-Glutamyl-tRNA(Glu). tRNA(Glu) + L-Glutamate + ATP <=> L-Glutamyl-tRNA(Glu) + Diphosphate + AMP (R05578, EC 6.1.1.24). Catalysed by nondiscriminating glutamyl-tRNA synthetase: JRW51_00545.
Riboflavin => FMN. ATP + Riboflavin <=> ADP + FMN (R00549, EC 2.7.1.26). Catalysed by riboflavin kinase / FMN adenylyltransferase: JRW51_02645.
FMN => FAD. ATP + FMN <=> Diphosphate + FAD (R00161, EC 2.7.7.2). Catalysed by riboflavin kinase / FMN adenylyltransferase: JRW51_02645.
Nicotinate D-ribonucleotide => Deamino-NAD+. ATP + Nicotinate D-ribonucleotide <=> Diphosphate + Deamino-NAD+ (R03005, EC 2.7.7.18). Catalysed by nicotinate-nucleotide adenylyltransferase: yqeK (JRW51_01875).
Deamino-NAD+ => NAD+. ATP + Deamino-NAD+ + Ammonia <=> AMP + Diphosphate + NAD+ (R00189, EC 6.3.1.5). Catalysed by NAD+ synthase: nadE (JRW51_02055).
Dihydropteroate => Dihydrofolate. ATP + Dihydropteroate + L-Glutamate <=> ADP + Orthophosphate + Dihydrofolate (R02237, EC 6.3.2.12, 6.3.2.17). Catalysed by dihydrofolate synthase / folylpolyglutamate synthase: JRW51_00815.
L-Glutamine => Carbamoyl phosphate. 2 ATP + L-Glutamine + HCO3- + H2O <=> 2 ADP + Orthophosphate + L-Glutamate + Carbamoyl phosphate (R00575, EC 6.3.5.5). Catalysed by carbamoyl-phosphate synthase large subunit: carB (JRW51_00550); carbamoyl-phosphate synthase small subunit: carA (JRW51_00555).
N-Carbamoyl-L-aspartate => (S)-Dihydroorotate. (S)-Dihydroorotate + H2O <=> N-Carbamoyl-L-aspartate (R01993, EC 3.5.2.3). Catalysed by dihydroorotase: pyrC (JRW51_00560).
Tetrahydrofolate <=> THF-L-glutamate. ATP + Tetrahydrofolate + L-Glutamate <=> ADP + Orthophosphate + THF-L-glutamate (R00942, EC 6.3.2.17). Catalysed by dihydrofolate synthase / folylpolyglutamate synthase: JRW51_00815.
THF-polyglutamate <=> THF-polyglutamate. ATP + THF-polyglutamate(n) + L-Glutamate <=> ADP + Orthophosphate + THF-polyglutamate(n+1) (R04241, EC 6.3.2.17). Catalysed by dihydrofolate synthase / folylpolyglutamate synthase: JRW51_00815.

This pathway is Biosynthesis of cofactors - Mycoplasma sp. SG1.
KEGG pathway myp01240
Class: Pathway map
